D-Alanine metabolism in Heliobacterium modesticaldum (strain ATCC 51547 / Ice1)
Subsystem of Path2Models BMID000000140394, a genome-scale metabolic model of Heliobacterium modesticaldum (strain ATCC 51547 / Ice1). It holds 2 reactions and 6 genes.
The model assigns no subsystems; reactions are grouped by the KEGG pathway of their KEGG reaction, so a group may be only a fragment of its pathway. Arrows are two-way because the pipeline did not curate directions.

1. D-alanine:D-alanine ligase (ADP-forming) (MNXR614_i), EC 6.3.2.4
   H(+) + D-alanyl-D-alanine + ADP + phosphate <-> 2 D-alanine zwitterion + ATP  (intracellular)
   Genes: HM1_2570 or MetaCyc_GI46_2585_MONOMER

2. alanine racemase (MNXR626_i), EC 5.1.1.1
   D-alanine zwitterion <-> L-alanine zwitterion  (intracellular)
   Genes: HM1_1070 or HM1_1707 or MetaCyc_GI46_899_MONOMER or MetaCyc_GI46_1699_MONOMER